Vitamin B6 metabolism in Lactobacillus taiwanensis
Subsystem of Lactobacillus taiwanensis strain 609q (Tjmoutinho/Lactobacillus), a genome-scale metabolic model of Lactobacillus taiwanensis. It holds 5 reactions and 2 genes.
The model file names no subsystems; reactions are grouped by the subsystem or pathway that their identifiers have in BiGG, VMH, KEGG or MetaCyc, so a group may be only a fragment of its pathway.

1. D-erythrose 4-phosphate:NAD+ oxidoreductase, EC 1.2.1.72
   H2O + NAD + D-Erythrose4-phosphate -> NADH + 2 H+ + 4-Phosphoerythronate  (cytosol)
   Genes: 508451_._5_._peg_._356

2. ATP:pyridoxal 5'-phosphotransferase, EC 2.7.1.35
   ATP + Pyridoxal <-> ADP + Pyridoxal phosphate + H+  (cytosol)
   Genes: 508451_._5_._peg_._1697

3. ATP:pyridoxine 5'-phosphotransferase, EC 2.7.1.-, 2.7.1.35
   ATP + Pyridoxol <-> ADP + H+ + Pyridoxine phosphate  (cytosol)
   Genes: 508451_._5_._peg_._1697

4. ATP:pyridoxal 5'-phosphotransferase, EC 2.7.1.35
   ATP + PM <-> ADP + H+ + Pyridoxamine phosphate  (cytosol)
   Genes: 508451_._5_._peg_._1697

5. Pyridoxal 5-phosphate synthase
   L-Glutamine + Glyceraldehyde3-phosphate + D-Ribulose5-phosphate -> 3 H2O + Phosphate + Pyridoxal phosphate + L-Glutamate + H+  (cytosol)

Genes: 508451_._5_._peg_._356, 508451_._5_._peg_._1697